Lactobacillus sp. UMNPBX18 (Tjmoutinho/Lactobacillus): Glycine, serine and threonine metabolism
Organism: Lactobacillus sp. UMNPBX18
14 reactions and 15 genes.
The model file names no subsystems; reactions are grouped by the subsystem or pathway that their identifiers have in BiGG, VMH, KEGG or MetaCyc, so a group may be only a fragment of its pathway.

reaction | equation | compartment | EC | gene rule | PMID
rxn00337_c: ATP:L-aspartate 4-phosphotransferase | ATP + L-Aspartate <-> ADP + 4-Phospho-L-aspartate | cytosol | 2.7.2.4 | 2042029_._3_._peg_._1947 | -
rxn01643_c: L-Aspartate-4-semialdehyde:NADP+ oxidoreductase (phosphorylating) | NADPH + H+ + 4-Phospho-L-aspartate -> NADP + Phosphate + L-Aspartate4-semialdehyde | cytosol | 1.2.1.11 | 2042029_._3_._peg_._1954 or 2042029_._3_._peg_._1954 | -
rxn01301_c: L-Homoserine:NAD+ oxidoreductase | NAD + L-Homoserine <-> NADH + H+ + L-Aspartate4-semialdehyde | cytosol | 1.1.1.3 | 2042029_._3_._peg_._102 or 2042029_._3_._peg_._102 | -
rxn01302_c: L-Homoserine:NADP+ oxidoreductase | NADP + L-Homoserine <-> NADPH + H+ + L-Aspartate4-semialdehyde | cytosol | 1.1.1.3 | 2042029_._3_._peg_._102 or 2042029_._3_._peg_._102 | -
rxn01102_c: ATP:(R)-glycerate 3-phosphotransferase | ATP + Glycerate <-> ADP + H+ + 3-Phosphoglycerate | cytosol | 2.7.1.31 | 2042029_._3_._peg_._210 | -
rxn01300_c: ATP:L-homoserine O-phosphotransferase | ATP + L-Homoserine <-> ADP + H+ + O-Phospho-L-homoserine | cytosol | 2.7.1.39 | 2042029_._3_._peg_._103 | -
rxn01069_c: O-phospho-L-homoserine phosphate-lyase (adding water;L-threonine-forming) | H2O + O-Phospho-L-homoserine -> Phosphate + L-Threonine | cytosol | 4.2.3.1, 4.2.99.2 | 2042029_._3_._peg_._101 | -
rxn12191_c: rxn12191 | NADP + Choline <-> NADPH + H+ + Betaine aldehyde | cytosol | 1.1.1.-, 1.1.1.1 | 2042029_._3_._peg_._1335 or 2042029_._3_._peg_._2217 or 2042029_._3_._peg_._513 | -
rxn10770_c: choline dehydrogenase | NAD + Choline <-> NADH + H+ + Betaine aldehyde | cytosol | 1.1.1.1 | 2042029_._3_._peg_._1335 or 2042029_._3_._peg_._2217 or 2042029_._3_._peg_._513 | -
rxn00742_c: L-cystathionine cysteine-lyase (deaminating; 2-oxobutanoate-forming) | H2O + Cystathionine -> NH3 + L-Cysteine + 2-Oxobutyrate | cytosol | 4.4.1.1 | 2042029_._3_._peg_._1774 | -
rxn05909_c: L-serine hydro-lyase (adding hydrogen sulfide, L-cysteine-forming) | L-Serine + H+ + H2S <-> H2O + L-Cysteine | cytosol | 4.2.1.22 | 2042029_._3_._peg_._1698 | -
rxn00165_c: L-serine ammonia-lyase | L-Serine -> NH3 + Pyruvate | cytosol | 4.2.1.13, 4.3.1.17, 4.3.1.19 | 2042029_._3_._peg_._1693 and 2042029_._3_._peg_._1694 | -
rxn00692_c: 5,10-Methylenetetrahydrofolate:glycine hydroxymethyltransferase | H2O + Glycine + 5-10-Methylenetetrahydrofolate <-> L-Serine + Tetrahydrofolate | cytosol | 2.1.2.1 | 2042029_._3_._peg_._2259 | -
rxn06600_c: S-aminomethyldihydrolipoylprotein:(6S)-tetrahydrofolate aminomethyltransferase (ammonia-forming) | Tetrahydrofolate + S-Aminomethyldihydrolipoylprotein -> NH3 + 5-10-Methylenetetrahydrofolate + Dihydrolipolprotein | cytosol | 2.1.2.10 | 2042029_._3_._peg_._1239 | -

Genes: 2042029_._3_._peg_._1693, 2042029_._3_._peg_._1694, 2042029_._3_._peg_._1947, 2042029_._3_._peg_._210, 2042029_._3_._peg_._2259, 2042029_._3_._peg_._102, 2042029_._3_._peg_._1954, 2042029_._3_._peg_._103, 2042029_._3_._peg_._1335, 2042029_._3_._peg_._2217, 2042029_._3_._peg_._513, 2042029_._3_._peg_._101, 2042029_._3_._peg_._1698, 2042029_._3_._peg_._1239, 2042029_._3_._peg_._1774